A KEGG organism pathway
Organism: Labrenzia sp. VG12 (Prokaryotes > Bacteria > Alphaproteobacteria > Labrenzia)
Projected from a reference pathway through KEGG orthologs, so not all of it need apply to this organism.

[Reaction sequence 1]
1) 5-Phospho-alpha-D-ribose 1-diphosphate + L-Glutamine => 5-Phosphoribosylamine. 5-Phosphoribosylamine + Diphosphate + L-Glutamate <=> L-Glutamine + 5-Phospho-alpha-D-ribose 1-diphosphate + H2O (R01072, EC 2.4.2.14). Catalysed by amidophosphoribosyltransferase: CHH27_03040.
2) 5-Phosphoribosylamine => 5'-Phosphoribosylglycinamide. ATP + 5-Phosphoribosylamine + Glycine <=> ADP + Orthophosphate + 5'-Phosphoribosylglycinamide (R04144, EC 6.3.4.13). Catalysed by phosphoribosylamine---glycine ligase: CHH27_25530.
3) 5'-Phosphoribosylglycinamide => 5'-Phosphoribosyl-N-formylglycinamide. 10-Formyltetrahydrofolate + 5'-Phosphoribosylglycinamide <=> Tetrahydrofolate + 5'-Phosphoribosyl-N-formylglycinamide (R04325, EC 2.1.2.2). Catalysed by phosphoribosylglycinamide formyltransferase 1: CHH27_03315.
4) 5'-Phosphoribosyl-N-formylglycinamide => 2-(Formamido)-N1-(5'-phosphoribosyl)acetamidine. ATP + 5'-Phosphoribosyl-N-formylglycinamide + L-Glutamine + H2O <=> ADP + Orthophosphate + 2-(Formamido)-N1-(5'-phosphoribosyl)acetamidine + L-Glutamate (R04463, EC 6.3.5.3). Catalysed by phosphoribosylformylglycinamidine synthase subunit PurS: CHH27_09345; phosphoribosylformylglycinamidine synthase subunit PurQ / glutaminase: CHH27_09355; phosphoribosylformylglycinamidine synthase subunit PurL: CHH27_09395.
5) 2-(Formamido)-N1-(5'-phosphoribosyl)acetamidine => Aminoimidazole ribotide. ATP + 2-(Formamido)-N1-(5'-phosphoribosyl)acetamidine <=> ADP + Orthophosphate + Aminoimidazole ribotide (R04208, EC 6.3.3.1). Catalysed by phosphoribosylformylglycinamidine cyclo-ligase: CHH27_03320.
6) Aminoimidazole ribotide => 5-Carboxyamino-1-(5-phospho-D-ribosyl)imidazole. ATP + Aminoimidazole ribotide + HCO3- <=> ADP + Orthophosphate + 5-Carboxyamino-1-(5-phospho-D-ribosyl)imidazole (R07404, EC 6.3.4.18). Catalysed by 5-(carboxyamino)imidazole ribonucleotide synthase: CHH27_16235.
7) 5-Carboxyamino-1-(5-phospho-D-ribosyl)imidazole <=> 1-(5-Phospho-D-ribosyl)-5-amino-4-imidazolecarboxylate (R07405, EC 5.4.99.18). Catalysed by 5-(carboxyamino)imidazole ribonucleotide mutase: purE (CHH27_16230).
8) 1-(5-Phospho-D-ribosyl)-5-amino-4-imidazolecarboxylate <=> 1-(5'-Phosphoribosyl)-5-amino-4-(N-succinocarboxamide)-imidazole. ATP + 1-(5-Phospho-D-ribosyl)-5-amino-4-imidazolecarboxylate + L-Aspartate <=> ADP + Orthophosphate + 1-(5'-Phosphoribosyl)-5-amino-4-(N-succinocarboxamide)-imidazole (R04591, EC 6.3.2.6). Catalysed by phosphoribosylaminoimidazole-succinocarboxamide synthase: CHH27_09335.
9) 1-(5'-Phosphoribosyl)-5-amino-4-(N-succinocarboxamide)-imidazole <=> 1-(5'-Phosphoribosyl)-5-amino-4-imidazolecarboxamide. 1-(5'-Phosphoribosyl)-5-amino-4-(N-succinocarboxamide)-imidazole <=> Fumarate + 1-(5'-Phosphoribosyl)-5-amino-4-imidazolecarboxamide (R04559, EC 4.3.2.2). Catalysed by adenylosuccinate lyase: CHH27_09305.
10) 1-(5'-Phosphoribosyl)-5-amino-4-imidazolecarboxamide => 1-(5'-Phosphoribosyl)-5-formamido-4-imidazolecarboxamide. 10-Formyltetrahydrofolate + 1-(5'-Phosphoribosyl)-5-amino-4-imidazolecarboxamide <=> Tetrahydrofolate + 1-(5'-Phosphoribosyl)-5-formamido-4-imidazolecarboxamide (R04560, EC 2.1.2.3). Catalysed by phosphoribosylaminoimidazolecarboxamide formyltransferase / IMP cyclohydrolase: CHH27_19020.
11) 1-(5'-Phosphoribosyl)-5-formamido-4-imidazolecarboxamide <=> IMP. IMP + H2O <=> 1-(5'-Phosphoribosyl)-5-formamido-4-imidazolecarboxamide (R01127, EC 3.5.4.10). Catalysed by phosphoribosylaminoimidazolecarboxamide formyltransferase / IMP cyclohydrolase: CHH27_19020.

[Reaction sequence 2 (genes listed for only part of it)]
1) AMP => IMP. Reaction R00181. No gene is listed for this step.
2) IMP => Inosine. IMP + H2O <=> Inosine + Orthophosphate (R01126, EC 3.1.3.5). Catalysed by 5'/3'-nucleotidase: CHH27_05320; 5'-nucleotidase / UDP-sugar diphosphatase: CHH27_27400.
3) From the substrate of step 1: AMP => Adenosine. AMP + H2O <=> Adenosine + Orthophosphate (R00183, EC 3.1.3.5). Catalysed by 5'/3'-nucleotidase: CHH27_05320; 5'-nucleotidase / UDP-sugar diphosphatase: CHH27_27400.
4) Adenosine => Inosine. Adenosine + H2O <=> Inosine + Ammonia (R01560, EC 3.5.4.4). Catalysed by adenosine deaminase: CHH27_24150; purine-nucleoside/S-methyl-5'-thioadenosine phosphorylase / adenosine deaminase: CHH27_12760.
5) Inosine <=> Hypoxanthine. Inosine + Orthophosphate <=> Hypoxanthine + alpha-D-Ribose 1-phosphate (R01863, EC 2.4.2.1). Catalysed by purine-nucleoside phosphorylase: CHH27_24130; purine-nucleoside/S-methyl-5'-thioadenosine phosphorylase / adenosine deaminase: CHH27_12760.
6) Hypoxanthine => Xanthine. Hypoxanthine + NAD+ + H2O <=> Xanthine + NADH + H+ (R01768, EC 1.17.1.4). Catalysed by xanthine dehydrogenase small subunit: xdhA (CHH27_05800), xdhA (CHH27_20415); xanthine dehydrogenase large subunit: xdhB (CHH27_05805), xdhB (CHH27_20410).
7) Xanthine => Urate. Xanthine + NAD+ + H2O <=> Urate + NADH + H+ (R02103, EC 1.17.1.4). Catalysed by xanthine dehydrogenase small subunit: xdhA; xanthine dehydrogenase large subunit: xdhB.

[Reaction sequence 3]
1) IMP => Xanthosine 5'-phosphate. IMP + NAD+ + H2O <=> Xanthosine 5'-phosphate + NADH + H+ (R01130, EC 1.1.1.205). Catalysed by IMP dehydrogenase: CHH27_05610.
2) Xanthosine 5'-phosphate => GMP. ATP + Xanthosine 5'-phosphate + Ammonia <=> AMP + Diphosphate + GMP (R01230, EC 6.3.5.2). Catalysed by GMP synthase (glutamine-hydrolysing): CHH27_05625, CHH27_18670, CHH27_25145. Alternatively: ATP + Xanthosine 5'-phosphate + L-Glutamine + H2O <=> AMP + Diphosphate + GMP + L-Glutamate (R01231, EC 6.3.5.2). Catalysed by GMP synthase (glutamine-hydrolysing): CHH27_05625, CHH27_18670, CHH27_25145.
3) GMP <=> GDP. ATP + GMP <=> ADP + GDP (R00332, EC 2.7.4.8). Catalysed by guanylate kinase: CHH27_03115.
4) GDP <=> GTP. ATP + GDP <=> ADP + GTP (R00330, EC 2.7.4.6). Catalysed by nucleoside-diphosphate kinase: CHH27_03220.

[Reaction sequence 4]
1) IMP => N6-(1,2-Dicarboxyethyl)-AMP. GTP + IMP + L-Aspartate <=> GDP + Orthophosphate + N6-(1,2-Dicarboxyethyl)-AMP (R01135, EC 6.3.4.4). Catalysed by adenylosuccinate synthase: CHH27_15790.
2) N6-(1,2-Dicarboxyethyl)-AMP => AMP. N6-(1,2-Dicarboxyethyl)-AMP <=> Fumarate + AMP (R01083, EC 4.3.2.2). Catalysed by adenylosuccinate lyase: CHH27_09305.
3) AMP <=> ADP. ATP + AMP <=> 2 ADP (R00127, EC 2.7.4.3). Catalysed by adenylate kinase: CHH27_07795.
4) ADP <=> ATP. ATP + NDP <=> ADP + Nucleoside triphosphate (R00331, EC 2.7.4.6). Catalysed by nucleoside-diphosphate kinase: CHH27_03220.

[Reaction sequence 5]
1) GMP => Guanosine. GMP + H2O <=> Guanosine + Orthophosphate (R01227, EC 3.1.3.5). Catalysed by 5'/3'-nucleotidase: CHH27_05320; 5'-nucleotidase / UDP-sugar diphosphatase: CHH27_27400.
2) Guanosine <=> Guanine. Guanosine + Orthophosphate <=> Guanine + alpha-D-Ribose 1-phosphate (R02147, EC 2.4.2.1). Catalysed by purine-nucleoside phosphorylase: CHH27_24130; purine-nucleoside/S-methyl-5'-thioadenosine phosphorylase / adenosine deaminase: CHH27_12760.
3) Guanine => Xanthine. Guanine + H2O <=> Xanthine + Ammonia (R01676, EC 3.5.4.3). Catalysed by guanine deaminase: guaD (CHH27_20395), guaD (CHH27_03810), guaD (CHH27_04285).
4) Xanthine => Urate. Reaction R02103 (xdhA, xdhB), as in step 7 of reaction sequence 2.

[Reaction sequence 6]
1) ADP => dADP. dADP + Thioredoxin disulfide + H2O <=> Thioredoxin + ADP (R02017, EC 1.17.4.1). Catalysed by ribonucleoside-diphosphate reductase alpha chain: CHH27_07180.
2) dADP <=> dATP. ATP + dADP <=> ADP + dATP (R01137, EC 2.7.4.6). Catalysed by nucleoside-diphosphate kinase: CHH27_03220.
3) New starting compound: GDP => dGDP. dGDP + Thioredoxin disulfide + H2O <=> GDP + Thioredoxin (R02019, EC 1.17.4.1). Catalysed by ribonucleoside-diphosphate reductase alpha chain: CHH27_07180.
4) dGDP <=> dGTP. ATP + dGDP <=> ADP + dGTP (R01857, EC 2.7.4.6). Catalysed by nucleoside-diphosphate kinase: CHH27_03220.
5) New starting compound: CDP => dCDP. dCDP + Thioredoxin disulfide + H2O <=> Thioredoxin + CDP (R02024, EC 1.17.4.1). Catalysed by ribonucleoside-diphosphate reductase alpha chain: CHH27_07180.
6) dCDP => dCTP. ATP + dCDP <=> ADP + dCTP (R02326, EC 2.7.4.6). Catalysed by nucleoside-diphosphate kinase: CHH27_03220.
7) New starting compound: UDP => dUDP. dUDP + Thioredoxin disulfide + H2O <=> Thioredoxin + UDP (R02018, EC 1.17.4.1). Catalysed by ribonucleoside-diphosphate reductase alpha chain: CHH27_07180.
8) dUDP => dUTP. ATP + dUDP <=> ADP + dUTP (R02331, EC 2.7.4.6). Catalysed by nucleoside-diphosphate kinase: CHH27_03220.

[Further reactions]
- 5-Hydroxyisourate => 5-Hydroxy-2-oxo-4-ureido-2,5-dihydro-1H-imidazole-5-carboxylate. 5-Hydroxyisourate + H2O <=> 5-Hydroxy-2-oxo-4-ureido-2,5-dihydro-1H-imidazole-5-carboxylate (R06601, EC 3.5.2.17). Catalysed by 5-hydroxyisourate hydrolase: uraH (CHH27_20470).
- (S)-Allantoin <=> Allantoate. (S)-Allantoin + H2O <=> Allantoate (R02425, EC 3.5.2.5). Catalysed by allantoinase: uraD (CHH27_20475).
- D-Ribose 5-phosphate => 5-Phospho-alpha-D-ribose 1-diphosphate. ATP + D-Ribose 5-phosphate <=> AMP + 5-Phospho-alpha-D-ribose 1-diphosphate (R01049, EC 2.7.6.1). Catalysed by ribose-phosphate pyrophosphokinase: CHH27_12775.
- 1-(5'-Phosphoribosyl)-5-amino-4-imidazolecarboxamide <=> 5-Amino-4-imidazolecarboxyamide. 1-(5'-Phosphoribosyl)-5-amino-4-imidazolecarboxamide + Diphosphate <=> 5-Amino-4-imidazolecarboxyamide + 5-Phospho-alpha-D-ribose 1-diphosphate (R04378, EC 2.4.2.7). Catalysed by adenine phosphoribosyltransferase: CHH27_12975.
- AMP => Adenine. AMP + H2O <=> Adenine + D-Ribose 5-phosphate (R00182, EC 3.2.2.4). Catalysed by AMP nucleosidase: CHH27_25830.
- Adenine => Hypoxanthine. Adenine + H2O <=> Hypoxanthine + Ammonia (R01244, EC 3.5.4.2). Catalysed by adenine deaminase: ade (CHH27_10530).
- Hypoxanthine => IMP. IMP + Diphosphate <=> Hypoxanthine + 5-Phospho-alpha-D-ribose 1-diphosphate (R01132, EC 2.4.2.8). Catalysed by hypoxanthine phosphoribosyltransferase: hpt (CHH27_19195).
- Adenine <=> Deoxyadenosine. Deoxyadenosine + Orthophosphate <=> Adenine + 2-Deoxy-D-ribose 1-phosphate (R02557, EC 2.4.2.1). Catalysed by purine-nucleoside phosphorylase: CHH27_24130.
- dAMP <=> dADP. ATP + dAMP <=> ADP + dADP (R01547, EC 2.7.4.3). Catalysed by adenylate kinase: CHH27_07795.
- dAMP <=> Deoxyadenosine. dAMP + H2O <=> Deoxyadenosine + Orthophosphate (R02088, EC 3.1.3.5, 3.1.3.89). Catalysed by 5'/3'-nucleotidase: CHH27_05320; 5'-nucleotidase: CHH27_26120; 5'-nucleotidase / UDP-sugar diphosphatase: CHH27_27400.
- Deoxyadenosine => Deoxyinosine. Deoxyadenosine + H2O <=> Deoxyinosine + Ammonia (R02556, EC 3.5.4.4). Catalysed by adenosine deaminase: CHH27_24150.
- Deoxyinosine <=> Hypoxanthine. Deoxyinosine + Orthophosphate <=> Hypoxanthine + 2-Deoxy-D-ribose 1-phosphate (R02748, EC 2.4.2.1). Catalysed by purine-nucleoside phosphorylase: CHH27_24130.
- AMP <=> Adenine. AMP + Diphosphate <=> Adenine + 5-Phospho-alpha-D-ribose 1-diphosphate (R00190, EC 2.4.2.7). Catalysed by adenine phosphoribosyltransferase: CHH27_12975.
- Adenosine <=> Adenine. Adenosine + Orthophosphate <=> Adenine + alpha-D-Ribose 1-phosphate (R01561, EC 2.4.2.1). Catalysed by purine-nucleoside phosphorylase: CHH27_24130; purine-nucleoside/S-methyl-5'-thioadenosine phosphorylase / adenosine deaminase: CHH27_12760.
- Xanthine => Xanthosine 5'-phosphate. Xanthosine 5'-phosphate + Diphosphate <=> Xanthine + 5-Phospho-alpha-D-ribose 1-diphosphate (R02142, EC 2.4.2.22, 2.4.2.8). Catalysed by hypoxanthine phosphoribosyltransferase: hpt; xanthine phosphoribosyltransferase: CHH27_08305.
- Xanthosine 5'-phosphate => Xanthosine. Xanthosine 5'-phosphate + H2O <=> Xanthosine + Orthophosphate (R02719, EC 3.1.3.5). Catalysed by 5'/3'-nucleotidase: CHH27_05320; 5'-nucleotidase / UDP-sugar diphosphatase: CHH27_27400.
- Xanthosine <=> Xanthine. Xanthosine + Orthophosphate <=> Xanthine + alpha-D-Ribose 1-phosphate (R02297, EC 2.4.2.1). Catalysed by purine-nucleoside phosphorylase: CHH27_24130.
- (S)-Allantoin <=> (R)(-)-Allantoin (R03925, EC 5.1.99.3). Catalysed by allantoin racemase: CHH27_03255.
- (S)-Ureidoglycine => (S)-Ureidoglycolate. (S)-Ureidoglycine + H2O <=> (S)-Ureidoglycolate + Ammonia (R05554, EC 3.5.3.26). Catalysed by (S)-ureidoglycine aminohydrolase: CHH27_20560.
- (S)-Ureidoglycolate <=> Urea + Glyoxylate. (S)-Ureidoglycolate <=> Glyoxylate + Urea (R00776, EC 4.3.2.3). Catalysed by ureidoglycolate lyase: CHH27_20480.
- Urea => HCO3- + Ammonia. Urea + 2 H2O <=> HCO3- + 2 Ammonia (R13420, EC 3.5.1.5). Catalysed by urease subunit alpha: ureC (CHH27_19355); urease subunit beta: CHH27_19340; urease subunit gamma: CHH27_19335.
- ATP => AMP. ATP + H2O <=> AMP + Diphosphate (R00087, EC 3.6.1.9). Catalysed by nucleoside triphosphate diphosphatase: CHH27_06110.
- ATP => 3',5'-Cyclic AMP. ATP <=> 3',5'-Cyclic AMP + Diphosphate (R00089, EC 4.6.1.1). Catalysed by adenylate cyclase: CHH27_07225, CHH27_01005, CHH27_07755, CHH27_09030, CHH27_01145, CHH27_09420, CHH27_24705, CHH27_14605, CHH27_11860, CHH27_25100, CHH27_12515, CHH27_15770, CHH27_17270, CHH27_20235, CHH27_02370, CHH27_04510, CHH27_22915, CHH27_07465.
- 3',5'-Cyclic AMP => AMP. 3',5'-Cyclic AMP + H2O <=> AMP (R00191, EC 3.1.4.53). Catalysed by 3',5'-cyclic-AMP phosphodiesterase: CHH27_04755, CHH27_08400.
- Guanine => GMP. GMP + Diphosphate <=> Guanine + 5-Phospho-alpha-D-ribose 1-diphosphate (R01229, EC 2.4.2.22, 2.4.2.8). Catalysed by hypoxanthine phosphoribosyltransferase: hpt; xanthine phosphoribosyltransferase: CHH27_08305.
- dGTP => dGMP. dGTP + H2O <=> dGMP + Diphosphate (R01855, EC 3.6.1.-). Catalysed by XTP/dITP diphosphohydrolase: rdgB (CHH27_20145).
- dGMP <=> Deoxyguanosine. dGMP + H2O <=> Deoxyguanosine + Orthophosphate (R01968, EC 3.1.3.5, 3.1.3.89). Catalysed by 5'/3'-nucleotidase: CHH27_05320; 5'-nucleotidase: CHH27_26120; 5'-nucleotidase / UDP-sugar diphosphatase: CHH27_27400.
- dGMP <=> dGDP. ATP + dGMP <=> ADP + dGDP (R02090, EC 2.7.4.8). Catalysed by guanylate kinase: CHH27_03115.
- N6-Succino-2-amino-2'-deoxyadenylate => dZMP. N6-Succino-2-amino-2'-deoxyadenylate <=> dZMP + Fumarate (R12851, EC 4.3.2.2). Catalysed by adenylosuccinate lyase: CHH27_09305.
- dZMP => dZDP. dZMP + ATP <=> dZDP + ADP (R12852, EC 2.7.4.8). Catalysed by guanylate kinase: CHH27_03115.
- dZDP => dZTP. dZDP + ATP <=> dZTP + ADP (R12853, EC 2.7.4.6). Catalysed by nucleoside-diphosphate kinase: CHH27_03220.
- Deoxyguanosine <=> Guanine. Deoxyguanosine + Orthophosphate <=> Guanine + 2-Deoxy-D-ribose 1-phosphate (R01969, EC 2.4.2.1). Catalysed by purine-nucleoside phosphorylase: CHH27_24130.
- dGTP => Deoxyguanosine. dGTP + H2O <=> Deoxyguanosine + Triphosphate (R01856, EC 3.1.5.1). Catalysed by dGTPase: CHH27_05250.
- GTP => GMP. GTP + H2O <=> GMP + Diphosphate (R00426, EC 3.6.1.9). Catalysed by nucleoside triphosphate diphosphatase: CHH27_06110.
- GTP => Guanosine 3'-diphosphate 5'-triphosphate. ATP + GTP <=> AMP + Guanosine 3'-diphosphate 5'-triphosphate (R00429, EC 2.7.6.5). Catalysed by GTP diphosphokinase / guanosine-3',5'-bis(diphosphate) 3'-diphosphatase: CHH27_02140.
- Guanosine 3'-diphosphate 5'-triphosphate <=> Guanosine 3',5'-bis(diphosphate). Guanosine 3'-diphosphate 5'-triphosphate + H2O <=> Guanosine 3',5'-bis(diphosphate) + Orthophosphate (R03409, EC 3.6.1.11, 3.6.1.40). Catalysed by exopolyphosphatase / guanosine-5'-triphosphate,3'-diphosphate pyrophosphatase: CHH27_05595, CHH27_03340.
- Guanosine 3',5'-bis(diphosphate) <=> GDP. Guanosine 3',5'-bis(diphosphate) + H2O <=> GDP + Diphosphate (R00336, EC 3.1.7.2). Catalysed by GTP diphosphokinase / guanosine-3',5'-bis(diphosphate) 3'-diphosphatase: CHH27_02140.
- GTP => 3',5'-Cyclic GMP. GTP <=> 3',5'-Cyclic GMP + Diphosphate (R00434, EC 4.6.1.1). Catalysed by adenylate cyclase: CHH27_07225, CHH27_01005, CHH27_07755, CHH27_09030, CHH27_01145, CHH27_09420, CHH27_24705, CHH27_14605, CHH27_11860, CHH27_25100, CHH27_12515, CHH27_15770, CHH27_17270, CHH27_20235, CHH27_02370, CHH27_04510, CHH27_22915, CHH27_07465.
- IDP <=> ITP. ATP + IDP <=> ADP + ITP (R00722, EC 2.7.4.6). Catalysed by nucleoside-diphosphate kinase: CHH27_03220.
- ITP => IMP. ITP + H2O <=> IMP + Diphosphate (R00720, EC 3.6.1.66). Catalysed by XTP/dITP diphosphohydrolase: rdgB; nucleoside triphosphate diphosphatase: CHH27_06110.
- alpha-D-Ribose 1-phosphate <=> D-Ribose 5-phosphate (R01057, EC 5.4.2.2, 5.4.2.7). Catalysed by phosphopentomutase: CHH27_24145; phosphomannomutase / phosphoglucomutase: CHH27_24175.
- XTP => Xanthosine 5'-phosphate. XTP + H2O <=> Xanthosine 5'-phosphate + Diphosphate (R02720, EC 3.6.1.66). Catalysed by XTP/dITP diphosphohydrolase: rdgB.
- dIDP <=> dITP. ATP + dIDP <=> ADP + dITP (R03530, EC 2.7.4.6). Catalysed by nucleoside-diphosphate kinase: CHH27_03220.
- dITP => 2'-Deoxyinosine 5'-phosphate. dITP + H2O <=> 2'-Deoxyinosine 5'-phosphate + Diphosphate (R03531, EC 3.6.1.66). Catalysed by XTP/dITP diphosphohydrolase: rdgB.
- 2',3'-Cyclic AMP => 3'-AMP. 2',3'-Cyclic AMP + H2O <=> 3'-AMP (R03537, EC 3.1.4.16). Catalysed by 2',3'-cyclic-nucleotide 2'-phosphodiesterase / 3'-nucleotidase: CHH27_10030; 2',3'-cyclic-nucleotide 2'-phosphodiesterase: CHH27_15930.
- 3'-AMP => Adenosine. 3'-AMP + H2O <=> Adenosine + Orthophosphate (R01562, EC 3.1.3.6). Catalysed by 2',3'-cyclic-nucleotide 2'-phosphodiesterase / 3'-nucleotidase: CHH27_10030; 5'/3'-nucleotidase: CHH27_05320.
- 2',3'-Cyclic GMP => Guanosine 3'-phosphate. 2',3'-Cyclic GMP + H2O <=> Guanosine 3'-phosphate (R05135, EC 3.1.4.16). Catalysed by 2',3'-cyclic-nucleotide 2'-phosphodiesterase / 3'-nucleotidase: CHH27_10030; 2',3'-cyclic-nucleotide 2'-phosphodiesterase: CHH27_15930.
- Guanosine 3'-phosphate => Guanosine. Guanosine 3'-phosphate + H2O <=> Guanosine + Orthophosphate (R02148, EC 3.1.3.6). Catalysed by 2',3'-cyclic-nucleotide 2'-phosphodiesterase / 3'-nucleotidase: CHH27_10030; 5'/3'-nucleotidase: CHH27_05320.
- Sulfate => Adenylyl sulfate. ATP + Sulfate <=> Diphosphate + Adenylyl sulfate (R00529, EC 2.7.7.4). Catalysed by bifunctional enzyme CysN/CysC: CHH27_00610; sulfate adenylyltransferase subunit 2: CHH27_00605.
- Adenylyl sulfate => 3'-Phosphoadenylyl sulfate. ATP + Adenylyl sulfate <=> ADP + 3'-Phosphoadenylyl sulfate (R00509, EC 2.7.1.25). Catalysed by bifunctional enzyme CysN/CysC: CHH27_00610.

Name of this pathway: Purine metabolism - Labrenzia sp. VG12
KEGG pathway labr00230
Class: Metabolism > Nucleotide metabolism

[Modules complete in this genome]
- De novo purine biosynthesis, PRPP + glutamine => IMP (M00048)
- Adenine ribonucleotide biosynthesis, IMP => ADP,ATP (M00049)
- Guanine ribonucleotide biosynthesis, IMP => GDP,GTP (M00050)
- PRPP biosynthesis, ribose-5P => PRPP (M00005)
- Guanine ribonucleotide degradation, GMP => Urate (M00959)
- Adenine ribonucleotide degradation, AMP => Urate (M00958)
